Alanine and aspartate metabolism in Enterococcus faecium TX0133a04
Subsystem of AGORA2 Enterococcus faecium TX0133a04, a genome-scale metabolic model of Enterococcus faecium TX0133a04, version 2.01. It holds 7 reactions and 9 genes.

1. Alanine Racemase, EC 5.1.1.1
   L-alanine <-> D-alanine  (cytosol)
   Genes: 749523.3.1479.peg

2. D-alanine--D-alanine ligase (EC 6.3.2.4)
   2 D-alanine + ATP -> ADP + D-Alanyl-D-alanine + H+ + phosphate  (cytosol)

3. Argininosuccinate Lyase, EC 4.3.2.1
   N(omega)-(L-Arginino)succinate <-> L-arginine + Fumarate  (cytosol)
   Genes: 749523.3.1305_25.peg

4. N-Acetyl-L-Aspartate Amidohydrolase, EC 3.5.1.15
   N-acetyl-L-aspartate(2-) + H2O -> Acetate + L-aspartate  (cytosol)
   Genes: HMPREF9525_RS04770

5. Asparagine Synthase (Glutamine-Hydrolysing), EC 6.3.5.4
   L-aspartate + ATP + L-glutamine + H2O -> AMP + L-asparagine + L-glutamate + H+ + Diphosphate  (cytosol)
   Genes: 749523.3.137_11.peg

6. L-Asparagine Amidohydrolase / Cyanoamino Acid Metabolism / Nitrogen Metabolism Ec:3.5.1.1 Ec:3.5.1.38
   L-asparagine + H2O -> L-aspartate + Ammonium  (cytosol)
   Genes: 749523.3.1445_15.peg

7. Aspartate Transaminase, EC 2.6.1.1
   2-Oxoglutarate + L-aspartate <-> L-glutamate + Oxaloacetate  (cytosol)
   Genes: 749523.3.1790.peg or 749523.3.2567.peg or 749523.3.751.peg or 749523.3.980.peg